Toluene degradation in Pseudescherichia vulneris
Subsystem of 566.7 (emmamglass/ProbioticsAndWomensHealth), a genome-scale metabolic model of Pseudescherichia vulneris. It holds 3 reactions and 2 genes.
The model file names no subsystems; reactions are grouped by the subsystem or pathway that their identifiers have in BiGG, VMH, KEGG or MetaCyc, so a group may be only a fragment of its pathway.
Identifiers like ror:RORB6_17750 are KEGG genes, often of other species, which seem to stand in for this genome's matching genes.

1. Dienelactone Hydrolase, EC 3.1.1.45
   2-Chloro-5-methyl-cis-dienelactone + H2O <=> 2-Chloro-5-methylmaleylacetate + H+  (cytosol)
   Genes: ror:RORB6_17750

2. Dienelactone Hydrolase, EC 3.1.1.45
   3-Chloro-2-methylmaleylacetate + H+ => 3-Chloro-2-methyldienelactone + H2O  (cytosol)
   Genes: ror:RORB6_17750

3. toluene, ferredoxin:oxygen oxidoreductase, EC 1.14.13.-, 1.14.15.-
   Phenylcarbinol + H2O + Oxidizedferredoxin <=> Toluol + O2 + 2 H+ + Reducedferredoxin  (cytosol)
   Genes: ag:AAA26027

Genes: ror:RORB6_17750, ag:AAA26027